AGORA2 Streptococcus agalactiae GB00202: Alanine and aspartate metabolism
Organism: Streptococcus agalactiae GB00202
8 reactions and 8 genes.

1. Alanine Racemase (ALAR), EC 5.1.1.1
   L-alanine <=> D-alanine  (cytosol)
   Genes: 1154906.3.554.peg

2. D-alanine--D-alanine ligase (EC 6.3.2.4) (ALAALA)
   2 D-alanine + ATP => ADP + D-Alanyl-D-alanine + proton + hydrogenphosphate  (cytosol)

3. N-Acetyl-L-Aspartate Amidohydrolase (NACASPAH), EC 3.5.1.15
   N-acetyl-L-aspartate(2-) + Water => Acetate + L-aspartate  (cytosol)
   Genes: SAG0315_RS117810

4. argininosuccinate synthase, reversible (ARGSSr), EC 6.3.4.5
   L-aspartate + ATP + L-citrulline <=> AMP + N(omega)-(L-Arginino)succinate + proton + Diphosphate  (cytosol)
   Genes: 1154906.3.1131_23.peg

5. Argininosuccinate Lyase (ARGSL), EC 4.3.2.1
   N(omega)-(L-Arginino)succinate <=> L-arginine + Fumarate  (cytosol)
   Genes: 1154906.3.1132_26.peg or 1154906.3.1981_25.peg

6. asparagine synthetase (ASNS2), EC 6.3.1.1
   L-aspartate + ATP + Ammonium => AMP + L-asparagine + proton + Diphosphate  (cytosol)
   Genes: 1154906.3.1077.peg

7. L-Asparagine Amidohydrolase / Cyanoamino Acid Metabolism / Nitrogen Metabolism Ec:3.5.1.1 Ec:3.5.1.38 (r0127)
   L-asparagine + Water => L-aspartate + Ammonium  (cytosol)
   Genes: 1154906.3.549_15.peg

8. Aspartate Transaminase (ASPTA), EC 2.6.1.1
   2-Oxoglutarate + L-aspartate <=> L-glutamate + Oxaloacetate  (cytosol)
   Genes: 1154906.3.1003.peg